One subsystem of task3_part1 (Omid-SH/COBRA-toolbox), a genome-scale metabolic model of an organism or community that the file does not name: 299 reactions (part 1 of 2).
The model file names no subsystems; reactions are grouped by the subsystem or pathway that their identifiers have in BiGG, VMH, KEGG or MetaCyc, so a group may be only a fragment of its pathway.

1. 1,2 diacylglycerol transport via flipping (periplasm to cytoplasm, n-C12:0)
   1,2-Diacyl-sn-glycerol (didodecanoyl, n-C12:0) [periplasm] → 1,2-Diacyl-sn-glycerol (didodecanoyl, n-C12:0) [cytosol]

2. 1,2 diacylglycerol transport via flipping (periplasm to cytoplasm, n-C14:0)
   1,2-Diacyl-sn-glycerol (ditetradecanoyl, n-C14:0) [periplasm] → 1,2-Diacyl-sn-glycerol (ditetradecanoyl, n-C14:0) [cytosol]

3. 1,2 diacylglycerol transport via flipping (periplasm to cytoplasm, n-C14:1)
   1,2-Diacyl-sn-glycerol (ditetradec-7-enoyl, n-C14:1) [periplasm] → 1,2-Diacyl-sn-glycerol (ditetradec-7-enoyl, n-C14:1) [cytosol]

4. 1,2 diacylglycerol transport via flipping (periplasm to cytoplasm, n-C16:0)
   1,2-Diacyl-sn-glycerol (dihexadecanoyl, n-C16:0) [periplasm] → 1,2-Diacyl-sn-glycerol (dihexadecanoyl, n-C16:0) [cytosol]

5. 1,2 diacylglycerol transport via flipping (periplasm to cytoplasm, n-C16:1)
   1,2-Diacyl-sn-glycerol (dihexadec-9-enoyl, n-C16:1) [periplasm] → 1,2-Diacyl-sn-glycerol (dihexadec-9-enoyl, n-C16:1) [cytosol]

6. 1,2 diacylglycerol transport via flipping (periplasm to cytoplasm, n-C18:0)
   1,2-Diacyl-sn-glycerol (dioctadecanoyl, n-C18:0) [periplasm] → 1,2-Diacyl-sn-glycerol (dioctadecanoyl, n-C18:0) [cytosol]

7. 1,2 diacylglycerol transport via flipping (periplasm to cytoplasm, n-C18:1)
   1,2-Diacyl-sn-glycerol (dioctadec-11-enoyl, n-C18:1) [periplasm] → 1,2-Diacyl-sn-glycerol (dioctadec-11-enoyl, n-C18:1) [cytosol]

8. (R)-Propane-1,2-diol facilitated transport (periplasm)
   (R)-Propane-1,2-diol [periplasm] ⇌ (R)-Propane-1,2-diol [cytosol]

9. (S)-Propane-1,2-diol facilitated transport (periplasm)
   (S)-Propane-1,2-diol [periplasm] ⇌ (S)-Propane-1,2-diol [cytosol]

10. 1,4-alpha-D-glucan transport via ABC system (periplasm)
   1,4-alpha-D-glucan [periplasm] + ATP C10H12N5O13P3 [cytosol] + H2O [cytosol] → 1,4-alpha-D-glucan [cytosol] + ADP C10H12N5O10P2 [cytosol] + H+ [cytosol] + Phosphate [cytosol] Closed in the default model.

11. 2,3-diaminopropionate transport in via proton symport
   2,3-diaminopropionate [periplasm] + H+ [periplasm] → 2,3-diaminopropionate [cytosol] + H+ [cytosol]

12. 2-Acyl-sn-glycero-3-phosphatidate (n-C12:0) transporter via facilitated diffusion (periplasm)
   2-dodecanoyl-sn-glycerol 3-phosphate [periplasm] → 2-dodecanoyl-sn-glycerol 3-phosphate [cytosol]

13. 2-Acyl-sn-glycero-3-phosphatidate (n-C14:0) transporter via facilitated diffusion (periplasm)
   2-tetradecanoyl-sn-glycerol 3-phosphate [periplasm] → 2-tetradecanoyl-sn-glycerol 3-phosphate [cytosol]

14. 2-Acyl-sn-glycero-3-phosphatidate (n-C14:1) transporter via facilitated diffusion (periplasm)
   2-tetradec-7-enoyl-sn-glycerol 3-phosphate [periplasm] → 2-tetradec-7-enoyl-sn-glycerol 3-phosphate [cytosol]

15. 2-Acyl-sn-glycero-3-phosphatidate (n-C16:0) transporter via facilitated diffusion (periplasm)
   2-hexadecanoyl-sn-glycerol 3-phosphate [periplasm] → 2-hexadecanoyl-sn-glycerol 3-phosphate [cytosol]

16. 2-Acyl-sn-glycero-3-phosphatidate (n-C16:1) transporter via facilitated diffusion (periplasm)
   2-hexadec-9-enoyl-sn-glycerol 3-phosphate [periplasm] → 2-hexadec-9-enoyl-sn-glycerol 3-phosphate [cytosol]

17. 2-Acyl-sn-glycero-3-phosphatidate (n-C18:0) transporter via facilitated diffusion (periplasm)
   2-octadecanoyl-sn-glycerol 3-phosphate [periplasm] → 2-octadecanoyl-sn-glycerol 3-phosphate [cytosol]

18. 2-Acyl-sn-glycero-3-phosphatidate (n-C18:1) transporter via facilitated diffusion (periplasm)
   2-octadec-11-enoyl-sn-glycerol 3-phosphate [periplasm] → 2-octadec-11-enoyl-sn-glycerol 3-phosphate [cytosol]

19. 2-Acyl-sn-glycero-3-phosphoethanolamine (n-C12:0) transporter via facilitated diffusion (periplasm)
   2-Acyl-sn-glycero-3-phosphoethanolamine (n-C12:0) [periplasm] → 2-Acyl-sn-glycero-3-phosphoethanolamine (n-C12:0) [cytosol]

20. 2-Acyl-sn-glycero-3-phosphoethanolamine (n-C14:0) transporter via facilitated diffusion (periplasm)
   2-Acyl-sn-glycero-3-phosphoethanolamine (n-C14:0) [periplasm] → 2-Acyl-sn-glycero-3-phosphoethanolamine (n-C14:0) [cytosol]

21. 2-Acyl-sn-glycero-3-phosphoethanolamine (n-C14:1) transporter via facilitated diffusion (periplasm)
   2-Acyl-sn-glycero-3-phosphoethanolamine (n-C14:1) [periplasm] → 2-Acyl-sn-glycero-3-phosphoethanolamine (n-C14:1) [cytosol]

22. 2-Acyl-sn-glycero-3-phosphoethanolamine (n-C16:0) transporter via facilitated diffusion (periplasm)
   2-Acyl-sn-glycero-3-phosphoethanolamine (n-C16:0) [periplasm] → 2-Acyl-sn-glycero-3-phosphoethanolamine (n-C16:0) [cytosol]

23. 2-Acyl-sn-glycero-3-phosphoethanolamine (n-C16:1) transporter via facilitated diffusion (periplasm)
   2-Acyl-sn-glycero-3-phosphoethanolamine (n-C16:1) [periplasm] → 2-Acyl-sn-glycero-3-phosphoethanolamine (n-C16:1) [cytosol]

24. 2-Acyl-sn-glycero-3-phosphoethanolamine (n-C18:0) transporter via facilitated diffusion (periplasm)
   2-Acyl-sn-glycero-3-phosphoethanolamine (n-C18:0) [periplasm] → 2-Acyl-sn-glycero-3-phosphoethanolamine (n-C18:0) [cytosol]

25. 2-Acyl-sn-glycero-3-phosphoethanolamine (n-C18:1) transporter via facilitated diffusion (periplasm)
   2-Acyl-sn-glycero-3-phosphoethanolamine (n-C18:1) [periplasm] → 2-Acyl-sn-glycero-3-phosphoethanolamine (n-C18:1) [cytosol]

26. 2-Acyl-sn-glycero-3-phosphoglycerol (n-C12:0) transporter via facilitated diffusion (periplasm)
   2-Acyl-sn-glycero-3-phosphoglycerol (n-C12:0) [periplasm] → 2-Acyl-sn-glycero-3-phosphoglycerol (n-C12:0) [cytosol]

27. 2-Acyl-sn-glycero-3-phosphoglycerol (n-C14:0) transporter via facilitated diffusion (periplasm)
   2-Acyl-sn-glycero-3-phosphoglycerol (n-C14:0) [periplasm] → 2-Acyl-sn-glycero-3-phosphoglycerol (n-C14:0) [cytosol]

28. 2-Acyl-sn-glycero-3-phosphoglycerol (n-C14:1) transporter via facilitated diffusion (periplasm)
   2-Acyl-sn-glycero-3-phosphoglycerol (n-C14:1) [periplasm] → 2-Acyl-sn-glycero-3-phosphoglycerol (n-C14:1) [cytosol]

29. 2-Acyl-sn-glycero-3-phosphoglycerol (n-C16:0) transporter via facilitated diffusion (periplasm)
   2-Acyl-sn-glycero-3-phosphoglycerol (n-C16:0) [periplasm] → 2-Acyl-sn-glycero-3-phosphoglycerol (n-C16:0) [cytosol]

30. 2-Acyl-sn-glycero-3-phosphoglycerol (n-C16:1) transporter via facilitated diffusion (periplasm)
   2-Acyl-sn-glycero-3-phosphoglycerol (n-C16:1) [periplasm] → 2-Acyl-sn-glycero-3-phosphoglycerol (n-C16:1) [cytosol]

31. 2-Acyl-sn-glycero-3-phosphoglycerol (n-C18:0) transporter via facilitated diffusion (periplasm)
   2-Acyl-sn-glycero-3-phosphoglycerol (n-C18:0) [periplasm] → 2-Acyl-sn-glycero-3-phosphoglycerol (n-C18:0) [cytosol]

32. 2-Acyl-sn-glycero-3-phosphoglycerol (n-C18:1) transporter via facilitated diffusion (periplasm)
   2-Acyl-sn-glycero-3-phosphoglycerol (n-C18:1) [periplasm] → 2-Acyl-sn-glycero-3-phosphoglycerol (n-C18:1) [cytosol]

33. 5-Dehydro-D-gluconate transport via proton symport, reversible (periplasm)
   5-Dehydro-D-gluconate [periplasm] + H+ [periplasm] ⇌ 5-Dehydro-D-gluconate [cytosol] + H+ [cytosol]

34. Acetoacetate transport via proton symport  (periplasm)
   Acetoacetate [periplasm] + H+ [periplasm] ⇌ Acetoacetate [cytosol] + H+ [cytosol]

35. Acetaldehyde reversible transport (periplasm)
   Acetaldehyde [periplasm] ⇌ Acetaldehyde [cytosol]

36. N-Acetyl-D-glucosamine transport via PEP:Pyr PTS  (periplasm)
   Phosphoenolpyruvate [cytosol] + N-Acetyl-D-glucosamine [periplasm] → Pyruvate [cytosol] + N-Acetyl-D-glucosamine 6-phosphate [cytosol]

37. Pyruvate reversible transport via proton symport (periplasm)
   Pyruvate [periplasm] + H+ [periplasm] ⇌ H+ [cytosol] + Pyruvate [cytosol]

38. N-acetyl-D-mannosamine transport via PTS  (periplasm)
   N-Acetyl-D-mannosamine [periplasm] + Phosphoenolpyruvate [cytosol] → N-Acetyl-D-mannosamine 6-phosphate [cytosol] + Pyruvate [cytosol]

39. N-acetylmuramate transport via PEP:Pyr PTS (periplasm)
   N-Acetylmuramate [periplasm] + Phosphoenolpyruvate [cytosol] → N-acetylmuramate 6-phosphate [cytosol] + Pyruvate [cytosol]

40. N-acetylneuraminate proton symport (periplasm)
   N-Acetylneuraminate [periplasm] + H+ [periplasm] → N-Acetylneuraminate [cytosol] + H+ [cytosol]

41. O-Acetyl-L-serine export via facilitated transport
   O-Acetyl-L-serine [cytosol] → O-Acetyl-L-serine [periplasm]

42. Acetate reversible transport via proton symport (periplasm)
   Acetate [periplasm] + H+ [periplasm] ⇌ Acetate [cytosol] + H+ [cytosol]

43. Na+/Acetate symport (periplasm)
   Sodium [periplasm] + Acetate [periplasm] → Sodium [cytosol] + Acetate [cytosol]

44. Adenine transport via proton symport (reversible) (periplasm)
   Adenine [periplasm] + H+ [periplasm] ⇌ Adenine [cytosol] + H+ [cytosol]

45. Adenosine transport in via proton symport (periplasm)
   Adenosine [periplasm] + H+ [periplasm] → Adenosine [cytosol] + H+ [cytosol]

46. Adenosylcobalamin transport via ABC system (periplasm)
   Adenosylcobalamin [periplasm] + ATP C10H12N5O13P3 [cytosol] + H2O [cytosol] → Adenosylcobalamin [cytosol] + ADP C10H12N5O10P2 [cytosol] + H+ [cytosol] + Phosphate [cytosol]

47. 2-oxoglutarate reversible transport via symport (periplasm)
   2-Oxoglutarate [periplasm] + H+ [periplasm] ⇌ 2-Oxoglutarate [cytosol] + H+ [cytosol]

48. L-alanine transport via ABC system (periplasm)
   ala-L [periplasm] + ATP C10H12N5O13P3 [cytosol] + H2O [cytosol] → ala-L [cytosol] + ADP C10H12N5O10P2 [cytosol] + H+ [cytosol] + Phosphate [cytosol]

49. D-alanyl-D-alanine (DalaDala) transport via ABC system (periplasm)
   D-Alanyl-D-alanine [periplasm] + ATP C10H12N5O13P3 [cytosol] + H2O [cytosol] → D-Alanyl-D-alanine [cytosol] + ADP C10H12N5O10P2 [cytosol] + H+ [cytosol] + Phosphate [cytosol]

50. L-alanine transport in via proton symport (periplasm)
   ala-L [periplasm] + H+ [periplasm] → ala-L [cytosol] + H+ [cytosol]

51. L-alanine transport in via sodium symport (periplasm)
   ala-L [periplasm] + Sodium [periplasm] → ala-L [cytosol] + Sodium [cytosol]

52. D-allose transport via ABC system (periplasm)
   all-D [periplasm] + ATP C10H12N5O13P3 [cytosol] + H2O [cytosol] → all-D [cytosol] + ADP C10H12N5O10P2 [cytosol] + H+ [cytosol] + Phosphate [cytosol]

53. Allantoin transport in via proton symport (periplasm)
   Allantoin [periplasm] + H+ [periplasm] ⇌ Allantoin [cytosol] + H+ [cytosol]

54. Aerobactin transport via ABC system (periplasm)
   arbtn-fe3 [periplasm] + ATP C10H12N5O13P3 [cytosol] + H2O [cytosol] → arbtn-fe3 [cytosol] + ADP C10H12N5O10P2 [cytosol] + H+ [cytosol] + Phosphate [cytosol]

55. L-ascorbate transport via PEP:Pyr PTS (periplasm)
   ascb-L [periplasm] + Phosphoenolpyruvate [cytosol] → L-ascorbate-6-phosphate [cytosol] + Pyruvate [cytosol]

56. L-asparagine transport via ABC system (periplasm)
   asn-L [periplasm] + ATP C10H12N5O13P3 [cytosol] + H2O [cytosol] → asn-L [cytosol] + ADP C10H12N5O10P2 [cytosol] + H+ [cytosol] + Phosphate [cytosol]

57. L-asparagine reversible transport via proton symport (periplasm)
   asn-L [periplasm] + H+ [periplasm] ⇌ asn-L [cytosol] + H+ [cytosol]

58. Arsenite efflux via ATP hydrolysis (periplasm), EC 3.6.3.16
   Arsenite [cytosol] + ATP C10H12N5O13P3 [cytosol] + H2O [cytosol] → Arsenite [periplasm] + ADP C10H12N5O10P2 [cytosol] + H+ [cytosol] + Phosphate [cytosol]

59. L-aspartate transport via ABC system (periplasm), EC 3.6.3.21
   asp-L [periplasm] + ATP C10H12N5O13P3 [cytosol] + H2O [cytosol] → ADP C10H12N5O10P2 [cytosol] + asp-L [cytosol] + H+ [cytosol] + Phosphate [cytosol]

60. Aspartate transport via proton symport (2 H) (periplasm)
   asp-L [periplasm] + 2 H+ [periplasm] → asp-L [cytosol] + 2 H+ [cytosol] Closed in the default model.

61. L-asparate transport via proton symport (3 H) (periplasm)
   asp-L [periplasm] + 3 H+ [periplasm] → asp-L [cytosol] + 3 H+ [cytosol]

62. L-aspartate transport in via proton symport (periplasm)
   asp-L [periplasm] + H+ [periplasm] → asp-L [cytosol] + H+ [cytosol]

63. Beta-alanine transport in via proton symport (periplasm)
   ala-B [periplasm] + H+ [periplasm] → ala-B [cytosol] + H+ [cytosol]

64. Butanesulfonate transport via ABC system (periplasm)
   Butanesulfonate [periplasm] + ATP C10H12N5O13P3 [cytosol] + H2O [cytosol] → Butanesulfonate [cytosol] + ADP C10H12N5O10P2 [cytosol] + H+ [cytosol] + Phosphate [cytosol]

65. Butyrate transport via proton symport, reversible (periplasm)
   Butyrate (n-C4:0) [periplasm] + H+ [periplasm] ⇌ Butyrate (n-C4:0) [cytosol] + H+ [cytosol]

66. Cobinamide transport via ABC system (uptake, periplasm), EC 3.6.3.33
   ATP C10H12N5O13P3 [cytosol] + Cobinamide [periplasm] + H2O [cytosol] → ADP C10H12N5O10P2 [cytosol] + Cobinamide [cytosol] + H+ [cytosol] + Phosphate [cytosol]

67. Cob(1)alamin transport via ABC system (periplasm), EC 3.6.3.33
   Cob(I)alamin [periplasm] + ATP C10H12N5O13P3 [cytosol] + H2O [cytosol] → Cob(I)alamin [cytosol] + ADP C10H12N5O10P2 [cytosol] + H+ [cytosol] + Phosphate [cytosol]

68. L-Cysteinylglycine (Cys-Gly) transport via ABC system (periplasm)
   Cys Gly C5H10N2O3S [periplasm] + ATP C10H12N5O13P3 [cytosol] + H2O [cytosol] → ADP C10H12N5O10P2 [cytosol] + Cys Gly C5H10N2O3S [cytosol] + H+ [cytosol] + Phosphate [cytosol]

69. Choline transport via ABC system (periplasm)
   Choline C5H14NO [periplasm] + ATP C10H12N5O13P3 [cytosol] + H2O [cytosol] → Choline C5H14NO [cytosol] + ADP C10H12N5O10P2 [cytosol] + H+ [cytosol] + Phosphate [cytosol]

70. Choline transport via proton symport (periplasm)
   Choline C5H14NO [periplasm] + H+ [periplasm] → Choline C5H14NO [cytosol] + H+ [cytosol]

71. CO2 transporter via diffusion (periplasm)
   CO2 [periplasm] ⇌ CO2 [cytosol]

72. Coprogen transport via ABC system (periplasm)
   Coprogen [periplasm] + ATP C10H12N5O13P3 [cytosol] + H2O [cytosol] → Coprogen [cytosol] + ADP C10H12N5O10P2 [cytosol] + H+ [cytosol] + Phosphate [cytosol]

73. L-carnitine transport via ABC system (periplasm)
   L-Carnitine [periplasm] + ATP C10H12N5O13P3 [cytosol] + H2O [cytosol] → L-Carnitine [cytosol] + ADP C10H12N5O10P2 [cytosol] + H+ [cytosol] + Phosphate [cytosol]

74. L-carnitine outward transport (H+ antiport)
   L-Carnitine [periplasm] + H+ [periplasm] ⇌ L-Carnitine [cytosol] + H+ [cytosol]

75. Carnitine/butyrobetaine antiporter (periplasm)
   L-Carnitine [periplasm] + Gamma-butyrobetaine [cytosol] → Gamma-butyrobetaine [periplasm] + L-Carnitine [cytosol] Closed in the default model.

76. Cytosine transport in via proton symport (periplasm)
   Cytosine [periplasm] + H+ [periplasm] → Cytosine [cytosol] + H+ [cytosol]

77. Crotonobetaine transport via ABC system (periplasm)
   Crotonobetaine [periplasm] + ATP C10H12N5O13P3 [cytosol] + H2O [cytosol] → ADP C10H12N5O10P2 [cytosol] + Crotonobetaine [cytosol] + H+ [cytosol] + Phosphate [cytosol]

78. Cronobetaine outward transport (H+ antiport)
   Crotonobetaine [periplasm] + H+ [periplasm] ⇌ Crotonobetaine [cytosol] + H+ [cytosol]

79. Cyanate transport via proton symport (periplasm)
   Cyanate [periplasm] + H+ [periplasm] → Cyanate [cytosol] + H+ [cytosol]

80. D-cysteine uptake via ABC system (periplasm)
   cys-D [periplasm] + ATP C10H12N5O13P3 [cytosol] + H2O [cytosol] → cys-D [cytosol] + ADP C10H12N5O10P2 [cytosol] + H+ [cytosol] + Phosphate [cytosol]

81. Cytidine transport in via proton symport (periplasm)
   Cytidine [periplasm] + H+ [periplasm] → Cytidine [cytosol] + H+ [cytosol]

82. Deoxyadenosine transport in via proton symport (periplasm)
   dad-2 [periplasm] + H+ [periplasm] → dad-2 [cytosol] + H+ [cytosol]

83. D-alanine transport in via proton symport (periplasm)
   ala-D [periplasm] + H+ [periplasm] → ala-D [cytosol] + H+ [cytosol]

84. M-diaminopimelic acid ABC transport (periplasm)
   Meso-2,6-Diaminoheptanedioate [periplasm] + ATP C10H12N5O13P3 [cytosol] + H2O [cytosol] → Meso-2,6-Diaminoheptanedioate [cytosol] + ADP C10H12N5O10P2 [cytosol] + H+ [cytosol] + Phosphate [cytosol]

85. Deoxycytidine transport in via proton symport (periplasm)
   Deoxycytidine [periplasm] + H+ [periplasm] → Deoxycytidine [cytosol] + H+ [cytosol]

86. 2-dehydro-3-deoxy-D-gluconate transport via proton symport, reversible (periplasm)
   2-Dehydro-3-deoxy-D-gluconate [periplasm] + H+ [periplasm] ⇌ 2-Dehydro-3-deoxy-D-gluconate [cytosol] + H+ [cytosol]

87. Deoxyguanosine transport in via proton symport (periplasm)
   Deoxyguanosine [periplasm] + H+ [periplasm] → Deoxyguanosine [cytosol] + H+ [cytosol]

88. Dihydroxyacetone transport via facilitated diffusion (periplasm)
   Dihydroxyacetone [periplasm] ⇌ Dihydroxyacetone [cytosol]

89. Deoxyinosine transport in via proton symport (periplasm)
   Deoxyinosine [periplasm] + H+ [periplasm] → Deoxyinosine [cytosol] + H+ [cytosol]

90. D-serine transport in via proton symport (periplasm)
   ser-D [periplasm] + H+ [periplasm] → H+ [cytosol] + ser-D [cytosol]

91. Deoxyuridine transport in via proton symport (periplasm)
   Deoxyuridine [periplasm] + H+ [periplasm] → Deoxyuridine [cytosol] + H+ [cytosol]

92. Ethanolamine transport in via proton symport
   Ethanolamine [periplasm] + H+ [periplasm] → Ethanolamine [cytosol] + H+ [cytosol]

93. Ethanesulfonate transport via ABC system (periplasm)
   Ethanesulfonate [periplasm] + ATP C10H12N5O13P3 [cytosol] + H2O [cytosol] → Ethanesulfonate [cytosol] + ADP C10H12N5O10P2 [cytosol] + H+ [cytosol] + Phosphate [cytosol]

94. Ethanol reversible transport via proton symport (periplasm)
   Ethanol [periplasm] + H+ [periplasm] ⇌ Ethanol [cytosol] + H+ [cytosol]

95. Fructose-6-phosphate transport via phosphate antiport (periplasm)
   D-Fructose 6-phosphate [periplasm] + 2 Phosphate [cytosol] → D-Fructose 6-phosphate [cytosol] + 2 Phosphate [periplasm] Closed in the default model.

96. Formaldehyde transport via diffusion (periplasm)
   Formaldehyde [periplasm] ⇌ Formaldehyde [cytosol]

97. Enterochelin transport (secretion)
   Enterochelin [cytosol] + H+ [periplasm] → Enterochelin [periplasm] + H+ [cytosol]

98. Fructoselysine transport via proton symport (periplasm)
   Fructoselysine [periplasm] + H+ [periplasm] → Fructoselysine [cytosol] + H+ [cytosol]

99. Fructose transport via PEP:Pyr PTS (f6p generating) (periplasm)
   D-Fructose [periplasm] + Phosphoenolpyruvate [cytosol] → D-Fructose 6-phosphate [cytosol] + Pyruvate [cytosol]

100. D-fructose transport via PEP:Pyr PTS (periplasm)
   D-Fructose [periplasm] + Phosphoenolpyruvate [cytosol] → D-Fructose 1-phosphate [cytosol] + Pyruvate [cytosol]

101. D-fructuronate transport via proton symport, reversible (periplasm)
   D-Fructuronate [periplasm] + H+ [periplasm] → D-Fructuronate [cytosol] + H+ [cytosol] Closed in the default model.

102. L-fucose transport via proton symport (periplasm)
   fuc-L [periplasm] + H+ [periplasm] → fuc-L [cytosol] + H+ [cytosol] Closed in the default model.

103. Fumarate transport via proton symport (2 H) (periplasm)
   Fumarate [periplasm] + 2 H+ [periplasm] → Fumarate [cytosol] + 2 H+ [cytosol] Closed in the default model.

104. Succinate:fumarate antiporter (periplasm)
   Fumarate [periplasm] + Succinate [cytosol] ⇌ Fumarate [cytosol] + Succinate [periplasm]

105. Succinate transport via proton symport (2 H) (periplasm)
   2 H+ [periplasm] + Succinate [periplasm] → 2 H+ [cytosol] + Succinate [cytosol] Closed in the default model.

106. Citrate transport via succinate antiport (periplasm)
   Citrate [periplasm] + Succinate [cytosol] → Succinate [periplasm] + Citrate [cytosol]

107. Succintate transport via proton symport (3 H) (periplasm)
   3 H+ [periplasm] + Succinate [periplasm] → 3 H+ [cytosol] + Succinate [cytosol]

108. Succinate transport out via proton antiport (periplasm)
   H+ [periplasm] + Succinate [cytosol] → H+ [cytosol] + Succinate [periplasm]

109. Tartrate/succinate antiporter (periplasm)
   tartr-L [periplasm] + Succinate [cytosol] ⇌ Succinate [periplasm] + tartr-L [cytosol]

110. Fumarate transport via proton symport (3 H) (periplasm)
   Fumarate [periplasm] + 3 H+ [periplasm] → Fumarate [cytosol] + 3 H+ [cytosol]

111. Sn-glycerol-3-phosphocholine transport via ABC system (periplasm)
   Sn-Glycero-3-phosphocholine [periplasm] + ATP C10H12N5O13P3 [cytosol] + H2O [cytosol] → Sn-Glycero-3-phosphocholine [cytosol] + ADP C10H12N5O10P2 [cytosol] + H+ [cytosol] + Phosphate [cytosol] Closed in the default model.

112. Sn-glycerol-3-phosphoethanolamine transport via ABC system (periplasm)
   Sn-Glycero-3-phosphoethanolamine [periplasm] + ATP C10H12N5O13P3 [cytosol] + H2O [cytosol] → Sn-Glycero-3-phosphoethanolamine [cytosol] + ADP C10H12N5O10P2 [cytosol] + H+ [cytosol] + Phosphate [cytosol] Closed in the default model.

113. Sn-glycerol-3-phosphoglycerol transport via ABC system (periplasm)
   Glycerophosphoglycerol [periplasm] + ATP C10H12N5O13P3 [cytosol] + H2O [cytosol] → Glycerophosphoglycerol [cytosol] + ADP C10H12N5O10P2 [cytosol] + H+ [cytosol] + Phosphate [cytosol] Closed in the default model.

114. Sn-glycerol-3-phosphoethanolamine transport via ABC system (periplasm)
   Sn-Glycero-3-phospho-1-inositol [periplasm] + ATP C10H12N5O13P3 [cytosol] + H2O [cytosol] → Sn-Glycero-3-phospho-1-inositol [cytosol] + ADP C10H12N5O10P2 [cytosol] + H+ [cytosol] + Phosphate [cytosol] Closed in the default model.

115. Sn-glycerol-3-phosphoserine transport via ABC system (periplasm)
   Glycerophosphoserine [periplasm] + ATP C10H12N5O13P3 [cytosol] + H2O [cytosol] → Glycerophosphoserine [cytosol] + ADP C10H12N5O10P2 [cytosol] + H+ [cytosol] + Phosphate [cytosol] Closed in the default model.

116. Glucose-6-phosphate transport via phosphate antiport (periplasm)
   D-Glucose 6-phosphate [periplasm] + 2 Phosphate [cytosol] → D-Glucose 6-phosphate [cytosol] + 2 Phosphate [periplasm] Closed in the default model.

117. D-galactose transport via ABC system (periplasm), EC 3.6.3.17
   ATP C10H12N5O13P3 [cytosol] + D-Galactose [periplasm] + H2O [cytosol] → D-Galactose [cytosol] + ADP C10H12N5O10P2 [cytosol] + H+ [cytosol] + Phosphate [cytosol] Closed in the default model.

118. L-galactonate transport via proton symport (periplasm)
   galctn-L [periplasm] + H+ [periplasm] → galctn-L [cytosol] + H+ [cytosol]

119. D-galactonate transport via proton symport (periplasm)
   galctn-D [periplasm] + H+ [periplasm] → galctn-D [cytosol] + H+ [cytosol]

120. D-galactarte transport via proton symport, reversible (periplasm)
   galct-D [periplasm] + H+ [periplasm] ⇌ galct-D [cytosol] + H+ [cytosol]

121. D-galactose transport in via proton symport (periplasm)
   D-Galactose [periplasm] + H+ [periplasm] → D-Galactose [cytosol] + H+ [cytosol]

122. Galactitol transport via PEP:Pyr PTS (periplasm)
   Galactitol [periplasm] + Phosphoenolpyruvate [cytosol] → Galactitol 1-phosphate [cytosol] + Pyruvate [cytosol]

123. D-galacturonate transport via proton symport, reversible (periplasm)
   D-Galacturonate [periplasm] + H+ [periplasm] ⇌ D-Galacturonate [cytosol] + H+ [cytosol]

124. D-Glucosamine 6-phosphate transport via phosphate antiport (periplasm)
   D-Glucosamine 6-phosphate [periplasm] + 2 Phosphate [cytosol] → D-Glucosamine 6-phosphate [cytosol] + 2 Phosphate [periplasm] Closed in the default model.

125. D-glucosamine transport via PEP:Pyr PTS (periplasm)
   D-Glucosamine [periplasm] + Phosphoenolpyruvate [cytosol] → D-Glucosamine 6-phosphate [cytosol] + Pyruvate [cytosol]

126. D-glucose transport via ABC system (periplasm), EC 3.6.3.17
   ATP C10H12N5O13P3 [cytosol] + glc-D [periplasm] + H2O [cytosol] → ADP C10H12N5O10P2 [cytosol] + glc-D [cytosol] + H+ [cytosol] + Phosphate [cytosol] Closed in the default model.

127. D-gluconate transport via proton symport, reversible (periplasm)
   D-Gluconate [periplasm] + H+ [periplasm] ⇌ D-Gluconate [cytosol] + H+ [cytosol]

128. D-glucose transport via PEP:Pyr PTS (periplasm)
   glc-D [periplasm] + Phosphoenolpyruvate [cytosol] → D-Glucose 6-phosphate [cytosol] + Pyruvate [cytosol]

129. D-glucarate transport via proton symport, reversible (periplasm)
   D-Glucarate [periplasm] + H+ [periplasm] ⇌ D-Glucarate [cytosol] + H+ [cytosol]

130. D-glucose transport in via proton symport (periplasm)
   glc-D [periplasm] + H+ [periplasm] → glc-D [cytosol] + H+ [cytosol]

131. D-glucuronate transport via proton symport, reversible (periplasm)
   D-Glucuronate [periplasm] + H+ [periplasm] ⇌ D-Glucuronate [cytosol] + H+ [cytosol]

132. L-glutamine transport via ABC system (periplasm), EC 3.6.3.21
   gln-L [periplasm] + ATP C10H12N5O13P3 [cytosol] + H2O [cytosol] → ADP C10H12N5O10P2 [cytosol] + gln-L [cytosol] + H+ [cytosol] + Phosphate [cytosol]

133. L-glutamate transport via ABC system (periplasm), EC 3.6.3.21
   glu-L [periplasm] + ATP C10H12N5O13P3 [cytosol] + H2O [cytosol] → ADP C10H12N5O10P2 [cytosol] + glu-L [cytosol] + H+ [cytosol] + Phosphate [cytosol]

134. 4-aminobutyrate/glutamate antiport (periplasm)
   4-Aminobutanoate [cytosol] + glu-L [periplasm] ⇌ 4-Aminobutanoate [periplasm] + glu-L [cytosol]

135. 4-aminobutyrate transport in via proton symport (periplasm)
   4-Aminobutanoate [periplasm] + H+ [periplasm] → 4-Aminobutanoate [cytosol] + H+ [cytosol]

136. L-glutamate transport via proton symport, reversible (periplasm)
   glu-L [periplasm] + H+ [periplasm] ⇌ glu-L [cytosol] + H+ [cytosol]

137. Na+/glutamate symport (periplasm)
   glu-L [periplasm] + Sodium [periplasm] → glu-L [cytosol] + Sodium [cytosol]

138. Glyceraldehyde facilitated diffusion (periplasm)
   D-Glyceraldehyde [periplasm] ⇌ D-Glyceraldehyde [cytosol]

139. Glycine betaine transport via ABC system (periplasm)
   Glycine betaine [periplasm] + ATP C10H12N5O13P3 [cytosol] + H2O [cytosol] → ADP C10H12N5O10P2 [cytosol] + Glycine betaine [cytosol] + H+ [cytosol] + Phosphate [cytosol]

140. Glycine betaine transport via proton symport (periplasm)
   Glycine betaine [periplasm] + H+ [periplasm] → Glycine betaine [cytosol] + H+ [cytosol]

141. Sn-Glycerol 3-phosphate transport via ABC system (periplasm), EC 3.6.3.20
   Glycerol 3-phosphate [periplasm] + ATP C10H12N5O13P3 [cytosol] + H2O [cytosol] → ADP C10H12N5O10P2 [cytosol] + Glycerol 3-phosphate [cytosol] + H+ [cytosol] + Phosphate [cytosol] Closed in the default model.

142. Glycerol-3-phosphate : phosphate antiporter (periplasm)
   Glycerol 3-phosphate [periplasm] + Phosphate [cytosol] → Glycerol 3-phosphate [cytosol] + Phosphate [periplasm] Closed in the default model.

143. D-glycerate transport via proton symport, reversible (periplasm)
   (R)-Glycerate [periplasm] + H+ [periplasm] ⇌ (R)-Glycerate [cytosol] + H+ [cytosol]

144. Glycolate transport via proton symport, reversible (periplasm)
   Glycolate C2H3O3 [periplasm] + H+ [periplasm] ⇌ Glycolate C2H3O3 [cytosol] + H+ [cytosol]

145. Glycolate transport via sodium symport (periplasm)
   Glycolate C2H3O3 [periplasm] + Sodium [periplasm] → Glycolate C2H3O3 [cytosol] + Sodium [cytosol]

146. Glycerol transport via channel (periplasm)
   Glycerol [cytosol] ⇌ Glycerol [periplasm]

147. Glycine transport in via proton symport (periplasm)
   Glycine [periplasm] + H+ [periplasm] → Glycine [cytosol] + H+ [cytosol]

148. Glycine transport in via sodium symport (periplasm)
   Glycine [periplasm] + Sodium [periplasm] → Glycine [cytosol] + Sodium [cytosol]

149. Guanosine transport in via proton symport (periplasm)
   Guanosine [periplasm] + H+ [periplasm] → Guanosine [cytosol] + H+ [cytosol]

150. Guanine transport in via proton symport (periplasm)
   Guanine [periplasm] + H+ [periplasm] → Guanine [cytosol] + H+ [cytosol]

151. Guanine transport via diffusion (periplasm)
   Guanine [periplasm] ⇌ Guanine [cytosol]

152. H2O transport via diffusion (periplasm)
   H2O [periplasm] ⇌ H2O [cytosol]

153. H2s transport (periplasm)
   Hydrogen sulfide [cytosol] → Hydrogen sulfide [periplasm]

154. Hydrogen transport diffusion (periplasm)
   Hydrogen [periplasm] ⇌ Hydrogen [cytosol]

155. 3-hydroxycinnamic acid transport via proton symport, reversible (periplasm)
   3-hydroxycinnamic acid [periplasm] + H+ [periplasm] ⇌ 3-hydroxycinnamic acid [cytosol] + H+ [cytosol]

156. Hexanoate transport via proton symport, reversible (periplasm)
   H+ [periplasm] + Hexanoate (n-C6:0) [periplasm] ⇌ H+ [cytosol] + Hexanoate (n-C6:0) [cytosol]

157. L-histidine transport via ABC system (periplasm), EC 3.6.3.21
   his-L [periplasm] + ATP C10H12N5O13P3 [cytosol] + H2O [cytosol] → his-L [cytosol] + ADP C10H12N5O10P2 [cytosol] + H+ [cytosol] + Phosphate [cytosol]

158. L-histidine reversible transport via proton symport (periplasm)
   H+ [periplasm] + his-L [periplasm] ⇌ H+ [cytosol] + his-L [cytosol]

159. L-homoserineserine efflux via proton symport
   hom-L [cytosol] + H+ [periplasm] → hom-L [periplasm] + H+ [cytosol]

160. 3-(3-hydroxyphenyl)propionate transport via proton symport, reversible (periplasm)
   3-(3-hydroxy-phenyl)propionate [periplasm] + H+ [periplasm] ⇌ 3-(3-hydroxy-phenyl)propionate [cytosol] + H+ [cytosol]

Subsystem: Transport, Inner Membrane